A KEGG organism pathway
Organism: Staphylococcus aureus subsp. aureus VC40 (Prokaryotes > Bacteria > Bacilli > Staphylococcus)
Projected from a reference pathway through KEGG orthologs, so not all of it need apply to this organism.

Reaction sequence 1 (genes listed for only part of it):
(1) D-Galactose <=> alpha-D-Galactose (R10619, EC 5.1.3.3). Catalysed by aldose 1-epimerase: SAVC_10555.
(2) alpha-D-Galactose => alpha-D-Galactose 1-phosphate. Reaction R01092. No gene is listed for this step.
(3) alpha-D-Galactose 1-phosphate + UDP-glucose <=> UDP-alpha-D-galactose + D-Glucose 1-phosphate. Reaction R00955. No gene is listed for this step.
(4) UDP-alpha-D-galactose <=> UDP-glucose. UDP-glucose <=> UDP-alpha-D-galactose (R00291, EC 5.1.3.2). Catalysed by UDP-glucose 4-epimerase: SAVC_00380.

Further reactions:
- D-Tagatose 6-phosphate <=> D-Tagatose 1,6-bisphosphate. D-Tagatose 6-phosphate + ATP <=> D-Tagatose 1,6-bisphosphate + ADP (R03236, EC 2.7.1.11, 2.7.1.144). Catalysed by 6-phosphofructokinase 1: SAVC_07705; tagatose 6-phosphate kinase: lacC (SAVC_09855).
- D-Tagatose 1,6-bisphosphate <=> Glycerone phosphate + D-Glyceraldehyde 3-phosphate (R01069, EC 4.1.2.40). Catalysed by tagatose 1,6-diphosphate aldolase: lacD (SAVC_09850).
- D-Tagatose 6-phosphate <=> D-Tagatose 1,6-bisphosphate. CTP + D-Tagatose 6-phosphate <=> CDP + D-Tagatose 1,6-bisphosphate (R03237, EC 2.7.1.11). Catalysed by 6-phosphofructokinase 1: SAVC_07705.
- D-Tagatose 6-phosphate <=> D-Tagatose 1,6-bisphosphate. UTP + D-Tagatose 6-phosphate <=> UDP + D-Tagatose 1,6-bisphosphate (R03238, EC 2.7.1.11). Catalysed by 6-phosphofructokinase 1: SAVC_07705.
- D-Tagatose 6-phosphate <=> D-Tagatose 1,6-bisphosphate. ITP + D-Tagatose 6-phosphate <=> IDP + D-Tagatose 1,6-bisphosphate (R03239, EC 2.7.1.11). Catalysed by 6-phosphofructokinase 1: SAVC_07705.
- Galactitol => Galactitol 1-phosphate. Galactitol + Protein N(pi)-phospho-L-histidine <=> Galactitol 1-phosphate + Protein histidine (R05570, EC 2.7.1.200). Catalysed by galactitol PTS system EIIA component: SAVC_00965; galactitol PTS system EIIC component: SAVC_00975.
- alpha-D-Glucose <=> alpha-D-Glucose 6-phosphate. ATP + alpha-D-Glucose <=> ADP + alpha-D-Glucose 6-phosphate (R01786, EC 2.7.1.2). Catalysed by glucokinase: SAVC_06980.
- Lactose => Lactose 6'-phosphate. Protein N(pi)-phospho-L-histidine + Lactose <=> Protein histidine + Lactose 6'-phosphate (R04393, EC 2.7.1.207). Catalysed by lactose PTS system EIIA component: lacF (SAVC_09845); lactose PTS system EIICB component: lacE (SAVC_09840).
- Lactose 6'-phosphate => D-Galactose 6-phosphate. Lactose 6'-phosphate + H2O <=> beta-D-Glucose + D-Galactose 6-phosphate (R03256, EC 3.2.1.85). Catalysed by 6-phospho-beta-galactosidase: SAVC_09835.
- D-Galactose 6-phosphate <=> D-Tagatose 6-phosphate (R03240, EC 5.3.1.26). Catalysed by galactose-6-phosphate isomerase: lacB (SAVC_09860), lacA (SAVC_09865).
- Sucrose => D-Glucose + D-Fructose. Sucrose + H2O <=> D-Fructose + D-Glucose (R00801, EC 3.2.1.20, 3.2.1.26). Catalysed by alpha-glucosidase: SAVC_06785; beta-fructofuranosidase: SAVC_09085.
- Raffinose => Melibiose. Raffinose + H2O <=> Melibiose + D-Fructose (R02410, EC 3.2.1.26). Catalysed by beta-fructofuranosidase: SAVC_09085.
- Stachyose => D-Gal alpha 1->6D-Gal alpha 1->6D-Glucose. Stachyose + H2O <=> D-Gal alpha 1->6D-Gal alpha 1->6D-Glucose + D-Fructose (R03635, EC 3.2.1.26). Catalysed by beta-fructofuranosidase: SAVC_09085.
- D-Glucose 1-phosphate <=> UDP-glucose. UTP + D-Glucose 1-phosphate <=> Diphosphate + UDP-glucose (R00289, EC 2.7.7.9). Catalysed by UTP--glucose-1-phosphate uridylyltransferase: SAVC_11370.
- D-Glucose 1-phosphate <=> alpha-D-Glucose 6-phosphate (R00959, EC 5.4.2.2). Catalysed by phosphoglucomutase: SAVC_11330.

Other genes on the map:
- SAVC_00970: PTS system, galactitol-specific enzyme II,

The pathway described above: Galactose metabolism - Staphylococcus aureus subsp. aureus VC40
KEGG pathway suv00052
Class: Metabolism > Carbohydrate metabolism
